One subsystem of AGORA2 Cronobacter sakazakii 680, a genome-scale metabolic model of Cronobacter sakazakii 680, version 2.01: 10 reactions and 17 genes.

- S-Alkyl-L-cysteine S-oxide <=> 2-aminoacrylic acid + Alkyl sulfenate in the cytosol. S-Alkyl-L-cysteine S-oxide alkyl-sulfenate-lyase, encoded by BN126_RS06025 or CsakCS931_RS10685 [WP_007891967.1] or metC [WP_007897788.1].
- 2 Aryl thiol + Hydroperoxide <=> H2O + alcohol + Oxidized thiol-containing reductant (R-S-S-R) in the cytosol. thiol-containing-reductant:hydroperoxide oxidoreductase, encoded by bcp [WP_004386998.1].
- Acetoacetate + Coenzyme M + NADP+ <=> CO2 + NADPH + 2-(2-Oxopropylthio)ethanesulfonate in the cytosol. 2-mercaptoethanesulfonate,acetoacetate:NADP+ oxidoreductase, encoded by trxB [WP_007888453.1].
- H2O + S-Methyl-3-phospho-1-thio-D-glycerate <=> H+ + S-Methyl-1-thio-D-glycerate + phosphate in the cytosol. S-Methyl-3-phospho-1-thio-D-glycerate phosphohydrolase, encoded by BN126_RS04005 or gph [WP_007899741.1].
- ATP + GTP + H2O + sulfate => 5-adenylyl sulfate(2-) + GDP + phosphate + Diphosphate in the cytosol. Sulfate adenyltransferase (EC 2.7.7.4), encoded by (BN126_RS09370 or cysD [WP_004387918.1]) and BN126_RS09365. MetaNetX MNXR69878.
- 2-Oxoglutarate + O2 + Taurine => Aminoacetaldehyde + CO2 + H+ + Sulfite + Succinate in the cytosol. Taurine dioxygenase (EC 1.14.11.17), encoded by BN126_RS17915 or BN126_RS12665. MetaNetX MNXR69939.
- hydrogen cyanide + thiosulfate(2-) <=> H+ + Sulfite + thiocyanate in the cytosol. Thiosulfate Sulfurtransferase (EC 2.8.1.1), encoded by BN126_RS03845. MetaNetX MNXR68599.
- Reduced FMN + O2 + Taurine => Aminoacetaldehyde + FMN + H2O + H+ + Sulfite in the cytosol. FMN-dependent monooxygenase taurine, encoded by ssuD [WP_007898099.1] or BN126_RS05545. MetaNetX MNXR82821.
- H2O + Phosphoadenosine phosphosulfate + Reduced thioredoxin => AMP + 2 H+ + phosphate + Sulfite + Oxidized thioredoxin in the cytosol. AMP,sulfite:thioredoxin-disulfide oxidoreductase(adenosine-5-phosphosulfate-forming) (EC 1.8.4.10), encoded by BN126_RS09385 and unknown gene. MetaNetX MNXR81713.
- H+ + NADPH + Oxidized thioredoxin <=> NADP+ + Reduced thioredoxin in the cytosol. Thioredoxin reductase (EC 1.8.1.9), encoded by BN126_RS16155. MetaNetX MNXR84310.

Subsystem: Sulfur metabolism